SRR9274648.asm1 (Gibbons-Lab/2021_microbiome_course_data): Fatty acid activation
Organism: an organism or community that the file does not name
7 reactions and 5 genes.
The model file names no subsystems; reactions are grouped by the subsystem or pathway that their identifiers have in BiGG, VMH, KEGG or MetaCyc, so a group may be only a fragment of its pathway.

1. Fatty acid  CoA ligase  hexadecanoate, EC 6.2.1.3
   ATP + Coenzyme A + Hexadecanoate (n-C16:0) → AMP + Palmitoyl-CoA (n-C16:0CoA) + Diphosphate  (cytosol)
   Genes: k141_32_29 or k141_9_33 or k141_9_38 or k141_9_92
   Rhea 30751, 30752; KEGG R01280; MetaNetX MNXR99153

2. Fatty acid  CoA ligase  hexadecenoate
   ATP + Coenzyme A + Hexadecenoate (n-C16:1) → AMP + Hexadecenoyl-CoA (n-C16:1CoA) + Diphosphate  (cytosol)
   Genes: k141_32_29 or k141_9_33 or k141_9_92
   MetaNetX MNXR99156

3. Fatty acid  CoA ligase  octadecanoate, EC 6.2.1.3
   ATP + Coenzyme A + Octadecanoate (n-C18:0) → AMP + Diphosphate + Stearoyl-CoA (n-C18:0CoA)  (cytosol)
   Genes: k141_32_29 or k141_9_33 or k141_9_92
   Rhea 33615, 33616; MetaNetX MNXR99164

4. Fatty acid  CoA ligase  octadecenoate
   ATP + Coenzyme A + Octadecenoate (n-C18:1) → AMP + Octadecenoyl-CoA (n-C18:1CoA) + Diphosphate  (cytosol)
   Genes: k141_14_161 or k141_32_29 or k141_9_33 or k141_9_92
   MetaNetX MNXR99168

5. Fatty-acid--CoA ligase
   ATP + Coenzyme A + Vaccenic acid → AMP + Diphosphate + Vaccenyl coenzyme A  (cytosol)
   Genes: k141_32_29
   MetaNetX MNXR99170

6. Linoleic acid:CoA ligase (AMP-forming), EC 6.2.1.3
   ATP + Coenzyme A + Linoleic acid (all cis C18:2) n-6 → AMP + Linoleic coenzyme A + Diphosphate  (cytosol)
   Genes: k141_32_29 or k141_9_33 or k141_9_92
   Rhea 33651, 33652; MetaNetX MNXR99175

7. Fatty-acid--CoA ligase (octanoate), EC 6.2.1.3
   ATP + Coenzyme A + Octanoate (n-C8:0) → AMP + Octanoyl-CoA (n-C8:0CoA) + Diphosphate  (cytosol)
   Genes: k141_32_29 or k141_9_33 or k141_9_92
   Rhea 33631, 33632; MetaNetX MNXR99205